One subsystem of AGORA2 Escherichia coli EC4013, a genome-scale metabolic model of Escherichia coli EC4013, version 2.01: 6 reactions and 5 genes.

1. UDP-apiose:apigenin 7-O-beta-D-glucoside 2-O-beta-D-apiofuranosyltransferase
   Apigenin 7-O-beta-D-glucoside + UDP-apiose ⇌ Apigenin 7-O-[beta-D-apiosyl-(1->2)-beta-D-glucoside] + H+ + UDP  (cytosol)
   Genes: ECEC4013_RS21425

2. ATP:L-arabinose 1-phosphotransferase
   L-arabinose + ATP ⇌ ADP + beta-L-Arabinose 1-phosphate  (cytosol)
   Genes: ECEC4013_RS01600 or WP_000144081.1

3. a-galactosidase (melibiose), EC 3.2.1.22
   H2O + Melibiose → D-Galactose + D-glucose  (cytosol)
   Genes: ECEC4013_RS00425

4. a-galactosidase (stachyose), EC 3.2.1.22
   H2O + Stachyose ⇌ D-Galactose + Raffinose  (cytosol)
   Genes: ECEC4013_RS00425

5. Raffinose galactohydrolase, EC 3.2.1.22
   H2O + Raffinose → D-Galactose + Sucrose  (cytosol)
   Genes: ECEC4013_RS00425

6. Vicianin hydrolase
   Benzaldehyde cyanohydrin + Vicianose ⇌ H2O + (R)-Vicianin  (cytosol)
   Genes: ECEC4013_RS02755

Genes: ECEC4013_RS21425, ECEC4013_RS01600, WP_000144081.1, ECEC4013_RS00425, ECEC4013_RS02755

Subsystem: Plant polysaccharide degradation